Butanoate metabolism in an organism or community that the file does not name
Subsystem of SRR9222488.asm1 (Gibbons-Lab/2021_microbiome_course_data), a genome-scale metabolic model of an organism or community that the file does not name. It holds 11 reactions and 10 genes.
The model file names no subsystems; reactions are grouped by the subsystem or pathway that their identifiers have in BiGG, VMH, KEGG or MetaCyc, so a group may be only a fragment of its pathway.

1. AAAN
   Acetaldehyde + Acetyl-CoA + H+ + NADH <=> S-acetoin + CoA + NAD+  (cytosol)

2. Alcohol dehydrogenase (butanol) NADP depnedent (ALCD4y), EC 1.1.1.-, 1.1.1.1, 1.1.1.188, 1.1.1.2, 1.1.1.21
   Butanol + NADP+ => Butanal + H+ + NADPH  (cytosol)
   Genes: k79_22_14

3. Butanol synthase (BTS), EC 1.1.1.-
   Butanal + H+ + NADH <=> 1-Butanol + NAD+  (cytosol)
   Genes: k79_103_32 or k79_106_3 or k79_22_14 or k79_56_17 or k79_66_69 or k79_82_17

4. Butanol synthase (NADPH) (BTS_nadph), EC 1.1.1.-, 1.1.1.1, 1.1.1.188, 1.1.1.2, 1.1.1.21
   Butanal + H+ + NADPH => 1-Butanol + NADP+  (cytosol)
   Genes: k79_103_32 or k79_114_67

5. BNOCA
   Butanoyl-CoA + H+ + NADPH => Butanal + CoA + NADP+  (cytosol)
   Genes: k79_103_32

6. Butyryl-coA reductase (NADH) (BTCOARx), EC 1.2.1.10, 1.2.1.57, 1.2.1.87
   Butanoyl-CoA + H+ + NADH => Butanal + CoA + NAD+  (cytosol)
   Genes: k79_103_32

7. HCO3 equilibration reaction (HCO3E), EC 4.2.1.1
   CO2 + H2O <=> H+ + Bicarbonate  (cytosol)
   Genes: k79_74_54 (can also be spontaneous)

8. Phosphate butyryltransferase (PBUTT), EC 2.3.1.19
   Butanoyl-CoA + Phosphate <=> Butanoyl phosphate + CoA  (cytosol)
   Genes: k79_74_28

9. ACTD_1
   Diacetyl + NADH + H+ => R Acetoin + NAD+  (cytosol)
   Genes: k79_76_38

10. Acetoin dehydrogenase (ACTDa)
   R Acetoin + NADP+ => Diacetyl + H+ + NADPH  (cytosol)

11. SAOR
   Diacetyl + NADH + H+ => S-acetoin + NAD+  (cytosol)
   Genes: k79_76_38